147802.91 (emmamglass/ProbioticsAndWomensHealth): genome-scale metabolic model of Lactobacillus iners
File 147802.91.sbml in the GitHub repository emmamglass/ProbioticsAndWomensHealth.

The model has 635 reactions, 696 metabolites and 371 genes. Metabolites by compartment: cytosol 648, extracellular 48.
The model file names no subsystems; reactions are grouped by the subsystem or pathway that their identifiers have in BiGG, VMH, KEGG or MetaCyc, so a group may be only a fragment of its pathway.

Subsystems (reactions, genes):
- Reactions with no subsystem: 76, 41
- Purine metabolism: 56, 53
- Pyrimidine metabolism: 53, 37
- Exchange and demand reactions: 49, 0
- Transport: 42, 0
- Glycolysis / Gluconeogenesis: 18, 22
- Pentose phosphate pathway: 14, 15
- Phenylalanine metabolism: 13, 11
- Amino sugar and nucleotide sugar metabolism: 13, 11
- Nicotinate and nicotinamide metabolism: 13, 14
- Galactose metabolism: 12, 17
- Terpenoid backbone biosynthesis: 11, 9
- Fructose and mannose metabolism: 11, 24
- One carbon pool by folate: 11, 6
- Starch and sucrose metabolism: 10, 13
- Folate biosynthesis: 10, 9
- Fatty acid biosynthesis: 10, 2
- Pantothenate and CoA biosynthesis: 9, 6
- Cysteine and methionine metabolism: 9, 13
- Glycerophospholipid metabolism: 9, 8
- Fatty acid elongation: 8, 2
- Peptidoglycan biosynthesis: 8, 8
- Lysine biosynthesis: 8, 7
- Porphyrin and chlorophyll metabolism: 8, 8
- Drug metabolism - other enzymes: 8, 8
- Alanine, aspartate and glutamate metabolism: 7, 11
- Glycine, serine and threonine metabolism: 6, 8
- Vitamin B6 metabolism: 5, 2
- Arginine and proline metabolism: 5, 8
- Phenylalanine, tyrosine and tryptophan biosynthesis: 5, 7
- Glycerolipid metabolism: 4, 6
- Selenocompound metabolism: 4, 10
- Riboflavin metabolism: 4, 4
- D-Alanine metabolism: 3, 5
- Fatty Acid Degradation: 3, 3
- Valine, leucine and isoleucine degradation: 3, 1
- Thiamine metabolism: 3, 5
- Aminobenzoate degradation: 3, 6
- Nitrogen metabolism: 3, 7
- D-Glutamine and D-glutamate metabolism: 3, 3
- Methane metabolism: 3, 3
- Monoterpenoid biosynthesis: 3, 1
- Carbon fixation in photosynthetic organisms: 3, 3
- Propanoate metabolism: 3, 6
- Aminoacyl-tRNA biosynthesis: 2, 4
- Chloroalkane and chloroalkene degradation: 2, 2
- Naphthalene degradation: 2, 1
- Tyrosine metabolism: 2, 1
- Sulfur metabolism: 2, 2
- Pentose and glucuronate interconversions: 2, 2
- Pyruvate metabolism: 2, 3
- Limonene and pinene degradation: 2, 2
- Glutathione metabolism: 2, 2
- Benzoate degradation: 2, 1
- Taurine and hypotaurine metabolism: 2, 4
- Chlorocyclohexane and chlorobenzene degradation: 2, 1
- Glyoxylate and dicarboxylate metabolism: 2, 1
- pyoverdine I biosynthesis: 2, 0
- Valine, leucine and isoleucine biosynthesis: 2, 0
- beta-Alanine metabolism: 1, 1
- unsaturated, even numbered fatty acid beta-oxidation: 1, 1
- Citrate cycle (TCA cycle): 1, 1
- Butanoate metabolism: 1, 1
- Styrene degradation: 1, 3
- Tryptophan metabolism: 1, 3
- Ubiquinone and other terpenoid-quinone biosynthesis: 1, 1
- glycerol degradation V: 1, 4
- lactose degradation II: 1, 1
- Sphingolipid metabolism: 1, 1
- molybdenum cofactor biosynthesis: 1, 2
- Caprolactam degradation: 1, 1
- Butirosin and neomycin biosynthesis: 1, 3
- Biotin metabolism: 1, 1
- Synthesis and degradation of ketone bodies: 1, 1
- trehalose degradation I (low osmolarity): 1, 1
- Biosynthesis of ansamycins: 1, 1
- enterobacterial common antigen biosynthesis: 1, 1
- mannosylfructose biosynthesis: 1, 1
- Biosynthesis of unsaturated fatty acids: 1, 1
- Bisphenol degradation: 1, 0
- 4-aminophenol degradation: 1, 0
- poly(ribitol phosphate) wall teichoic acid biosynthesis I (B. subtilis): 1, 0
- 2-amino-3-carboxymuconate semialdehyde degradation to glutaryl-CoA: 1, 0
- L-lysine degradation XI (mammalian): 1, 0
- nitrate reduction II (assimilatory): 1, 0
- nitrogen fixation II (flavodoxin): 1, 0
- Carbon fixation pathways in prokaryotes: 1, 0
- nitrite-dependent anaerobic methane oxidation: 1, 0
- iron reduction and absorption: 1, 0
- superpathway of branched chain amino acid biosynthesis: 1, 0
- rubber biosynthesis: 1, 0
- nitrate reduction V (assimilatory): 1, 0
- toluene degradation IV (aerobic) (via catechol): 1, 0
- reductive acetyl coenzyme A pathway I (homoacetogenic bacteria): 1, 0
- L-methionine biosynthesis IV (archaea): 1, 0
- nitrate reduction I (denitrification): 1, 0
- L-cysteine degradation II: 1, 0
- orthanilate degradation: 1, 0
- Tropane, piperidine and pyridine alkaloid biosynthesis: 1, 0
- L-lysine biosynthesis I: 1, 0
- oxalate degradation I: 1, 0
- hydrogen production I: 1, 0

Biomass reaction Biomass Reaction: 0.4 Protein biosynthesis + 0.15 RNA transcription + 0.05 DNA replication + 0.05 Lipid + 0.2 Cell Wall polymer + 0.2 Cofactor Pool + 20 H2O + 20 ATP => Biomass + 20 ADP + 20 Phosphate